Pathway: Metabolic pathways - Dickeya fangzhongdai ND14b (part 1 of 9)
KEGG pathway ced01100
Organism: Dickeya fangzhongdai ND14b (Prokaryotes > Bacteria > Enterobacteria > Dickeya)
The steps and any description are KEGG's general ones. This genome's genes are matched to them by orthology.
Class: Pathway map

Fatty acid biosynthesis, elongation (module M00083, complete in this genome)
Step 1: Acetyl-[acyl-carrier protein] + Malonyl-[acyl-carrier protein] <=> Acetoacetyl-[acp]. Acetyl-[acyl-carrier protein] + Malonyl-[acyl-carrier protein] <=> Acetoacetyl-[acp] + CO2 + Acyl-carrier protein (R04355, EC 2.3.1.179, 2.3.1.41). Catalysed by 3-oxoacyl-[acyl-carrier-protein] synthase I: LH89_12485, LH89_19600; 3-oxoacyl-[acyl-carrier-protein] synthase II: LH89_12470, LH89_21130.
Step 2: Acetoacetyl-[acp] <=> (3R)-3-Hydroxybutanoyl-[acyl-carrier protein]. (3R)-3-Hydroxybutanoyl-[acyl-carrier protein] + NADP+ <=> Acetoacetyl-[acp] + NADPH + H+ (R04533, EC 1.1.1.100). Catalysed by 3-oxoacyl-[acyl-carrier protein] reductase: LH89_05045, LH89_05445, fabG (LH89_12475), fabG (LH89_21120).
Step 3: (3R)-3-Hydroxybutanoyl-[acyl-carrier protein] <=> But-2-enoyl-[acyl-carrier protein]. (3R)-3-Hydroxybutanoyl-[acyl-carrier protein] <=> But-2-enoyl-[acyl-carrier protein] + H2O (R04428, EC 4.2.1.59). Catalysed by 3-hydroxyacyl-[acyl-carrier protein] dehydratase / trans-2-decenoyl-[acyl-carrier protein] isomerase: LH89_20985; 3-hydroxyacyl-[acyl-carrier-protein] dehydratase: LH89_07225.
Step 4: But-2-enoyl-[acyl-carrier protein] <=> Butyryl-[acp]. Butyryl-[acp] + NAD+ <=> But-2-enoyl-[acyl-carrier protein] + NADH + H+ (R04429, EC 1.3.1.9). Catalysed by enoyl-[acyl-carrier protein] reductase I: LH89_21885; enoyl-[acyl-carrier protein] reductase / trans-2-enoyl-CoA reductase (NAD+): LH89_18705. Alternatively: Butyryl-[acp] + NADP+ <=> But-2-enoyl-[acyl-carrier protein] + NADPH + H+ (R04430, EC 1.3.1.10). Catalysed by enoyl-[acyl-carrier protein] reductase I: LH89_21885.
Step 5: Butyryl-[acp] + Malonyl-[acyl-carrier protein] <=> 3-Oxohexanoyl-[acp]. Butyryl-[acp] + Malonyl-[acyl-carrier protein] <=> 3-Oxohexanoyl-[acp] + CO2 + Acyl-carrier protein (R04952, EC 2.3.1.179, 2.3.1.41). Catalysed by 3-oxoacyl-[acyl-carrier-protein] synthase I: LH89_12485, LH89_19600; 3-oxoacyl-[acyl-carrier-protein] synthase II: LH89_12470, LH89_21130.
Step 6: 3-Oxohexanoyl-[acp] <=> (3R)-3-Hydroxyhexanoyl-[acyl-carrier protein]. (3R)-3-Hydroxyhexanoyl-[acyl-carrier protein] + NADP+ <=> 3-Oxohexanoyl-[acp] + NADPH + H+ (R04953, EC 1.1.1.100). Catalysed by 3-oxoacyl-[acyl-carrier protein] reductase: LH89_05045, LH89_05445, fabG.
Step 7: (3R)-3-Hydroxyhexanoyl-[acyl-carrier protein] <=> trans-Hex-2-enoyl-[acp]. (3R)-3-Hydroxyhexanoyl-[acyl-carrier protein] <=> trans-Hex-2-enoyl-[acp] + H2O (R04954, EC 4.2.1.59). Catalysed by 3-hydroxyacyl-[acyl-carrier protein] dehydratase / trans-2-decenoyl-[acyl-carrier protein] isomerase: LH89_20985; 3-hydroxyacyl-[acyl-carrier-protein] dehydratase: LH89_07225.
Step 8: trans-Hex-2-enoyl-[acp] <=> Hexanoyl-[acp]. Hexanoyl-[acp] + NAD+ <=> trans-Hex-2-enoyl-[acp] + NADH + H+ (R04955, EC 1.3.1.9). Catalysed by enoyl-[acyl-carrier protein] reductase I: LH89_21885; enoyl-[acyl-carrier protein] reductase / trans-2-enoyl-CoA reductase (NAD+): LH89_18705. Alternatively: Hexanoyl-[acp] + NADP+ <=> trans-Hex-2-enoyl-[acp] + NADPH + H+ (R04956, EC 1.3.1.10). Catalysed by enoyl-[acyl-carrier protein] reductase I: LH89_21885.
Step 9: Hexanoyl-[acp] + Malonyl-[acyl-carrier protein] <=> 3-Oxooctanoyl-[acp]. Hexanoyl-[acp] + Malonyl-[acyl-carrier protein] <=> 3-Oxooctanoyl-[acp] + CO2 + Acyl-carrier protein (R04957, EC 2.3.1.179, 2.3.1.41). Catalysed by 3-oxoacyl-[acyl-carrier-protein] synthase I: LH89_12485, LH89_19600; 3-oxoacyl-[acyl-carrier-protein] synthase II: LH89_12470, LH89_21130.
Step 10: 3-Oxooctanoyl-[acp] <=> (3R)-3-Hydroxyoctanoyl-[acyl-carrier protein]. (3R)-3-Hydroxyoctanoyl-[acyl-carrier protein] + NADP+ <=> 3-Oxooctanoyl-[acp] + NADPH + H+ (R04536, EC 1.1.1.100). Catalysed by 3-oxoacyl-[acyl-carrier protein] reductase: LH89_05045, LH89_05445, fabG.
Step 11: (3R)-3-Hydroxyoctanoyl-[acyl-carrier protein] <=> trans-Oct-2-enoyl-[acp]. (3R)-3-Hydroxyoctanoyl-[acyl-carrier protein] <=> trans-Oct-2-enoyl-[acp] + H2O (R04537, EC 4.2.1.59). Catalysed by 3-hydroxyacyl-[acyl-carrier protein] dehydratase / trans-2-decenoyl-[acyl-carrier protein] isomerase: LH89_20985; 3-hydroxyacyl-[acyl-carrier-protein] dehydratase: LH89_07225.
Step 12: trans-Oct-2-enoyl-[acp] <=> Octanoyl-[acp]. Octanoyl-[acp] + NAD+ <=> trans-Oct-2-enoyl-[acp] + NADH + H+ (R04958, EC 1.3.1.9). Catalysed by enoyl-[acyl-carrier protein] reductase I: LH89_21885; enoyl-[acyl-carrier protein] reductase / trans-2-enoyl-CoA reductase (NAD+): LH89_18705. Alternatively: Octanoyl-[acp] + NADP+ <=> trans-Oct-2-enoyl-[acp] + NADPH + H+ (R04959, EC 1.3.1.10). Catalysed by enoyl-[acyl-carrier protein] reductase I: LH89_21885.
Step 13: Octanoyl-[acp] + Malonyl-[acyl-carrier protein] <=> 3-Oxodecanoyl-[acp]. Octanoyl-[acp] + Malonyl-[acyl-carrier protein] <=> 3-Oxodecanoyl-[acp] + CO2 + Acyl-carrier protein (R04960, EC 2.3.1.179, 2.3.1.41). Catalysed by 3-oxoacyl-[acyl-carrier-protein] synthase I: LH89_12485, LH89_19600; 3-oxoacyl-[acyl-carrier-protein] synthase II: LH89_12470, LH89_21130.
Step 14: 3-Oxodecanoyl-[acp] <=> (3R)-3-Hydroxydecanoyl-[acyl-carrier protein]. (3R)-3-Hydroxydecanoyl-[acyl-carrier protein] + NADP+ <=> 3-Oxodecanoyl-[acp] + NADPH (R04534, EC 1.1.1.100). Catalysed by 3-oxoacyl-[acyl-carrier protein] reductase: LH89_05045, LH89_05445, fabG.
Step 15: (3R)-3-Hydroxydecanoyl-[acyl-carrier protein] <=> trans-Dec-2-enoyl-[acp]. (3R)-3-Hydroxydecanoyl-[acyl-carrier protein] <=> trans-Dec-2-enoyl-[acp] + H2O (R04535, EC 4.2.1.59). Catalysed by 3-hydroxyacyl-[acyl-carrier protein] dehydratase / trans-2-decenoyl-[acyl-carrier protein] isomerase: LH89_20985; 3-hydroxyacyl-[acyl-carrier-protein] dehydratase: LH89_07225.
Step 16: trans-Dec-2-enoyl-[acp] <=> Decanoyl-[acp]. Decanoyl-[acp] + NAD+ <=> trans-Dec-2-enoyl-[acp] + NADH + H+ (R04961, EC 1.3.1.9). Catalysed by enoyl-[acyl-carrier protein] reductase I: LH89_21885; enoyl-[acyl-carrier protein] reductase / trans-2-enoyl-CoA reductase (NAD+): LH89_18705. Alternatively: Decanoyl-[acp] + NADP+ <=> trans-Dec-2-enoyl-[acp] + NADPH + H+ (R04962, EC 1.3.1.10). Catalysed by enoyl-[acyl-carrier protein] reductase I: LH89_21885.
Step 17: Decanoyl-[acp] + Malonyl-[acyl-carrier protein] <=> 3-Oxododecanoyl-[acp]. Decanoyl-[acp] + Malonyl-[acyl-carrier protein] <=> 3-Oxododecanoyl-[acp] + CO2 + Acyl-carrier protein (R04963, EC 2.3.1.179, 2.3.1.41). Catalysed by 3-oxoacyl-[acyl-carrier-protein] synthase I: LH89_12485, LH89_19600; 3-oxoacyl-[acyl-carrier-protein] synthase II: LH89_12470, LH89_21130.
Step 18: 3-Oxododecanoyl-[acp] <=> (3R)-3-Hydroxydodecanoyl-[acyl-carrier protein]. (3R)-3-Hydroxydodecanoyl-[acyl-carrier protein] + NADP+ <=> 3-Oxododecanoyl-[acp] + NADPH + H+ (R04964, EC 1.1.1.100). Catalysed by 3-oxoacyl-[acyl-carrier protein] reductase: LH89_05045, LH89_05445, fabG.
Step 19: (3R)-3-Hydroxydodecanoyl-[acyl-carrier protein] <=> trans-Dodec-2-enoyl-[acp]. (3R)-3-Hydroxydodecanoyl-[acyl-carrier protein] <=> trans-Dodec-2-enoyl-[acp] + H2O (R04965, EC 4.2.1.59). Catalysed by 3-hydroxyacyl-[acyl-carrier protein] dehydratase / trans-2-decenoyl-[acyl-carrier protein] isomerase: LH89_20985; 3-hydroxyacyl-[acyl-carrier-protein] dehydratase: LH89_07225.
Step 20: trans-Dodec-2-enoyl-[acp] <=> Dodecanoyl-[acyl-carrier protein]. Dodecanoyl-[acyl-carrier protein] + NAD+ <=> trans-Dodec-2-enoyl-[acp] + NADH + H+ (R04724, EC 1.3.1.9). Catalysed by enoyl-[acyl-carrier protein] reductase I: LH89_21885; enoyl-[acyl-carrier protein] reductase / trans-2-enoyl-CoA reductase (NAD+): LH89_18705. Alternatively: Dodecanoyl-[acyl-carrier protein] + NADP+ <=> trans-Dodec-2-enoyl-[acp] + NADPH + H+ (R04725, EC 1.3.1.10). Catalysed by enoyl-[acyl-carrier protein] reductase I: LH89_21885.
Step 21: Dodecanoyl-[acyl-carrier protein] + Malonyl-[acyl-carrier protein] <=> 3-Oxotetradecanoyl-[acp]. Dodecanoyl-[acyl-carrier protein] + Malonyl-[acyl-carrier protein] <=> 3-Oxotetradecanoyl-[acp] + CO2 + Acyl-carrier protein (R04726, EC 2.3.1.179, 2.3.1.41). Catalysed by 3-oxoacyl-[acyl-carrier-protein] synthase I: LH89_12485, LH89_19600; 3-oxoacyl-[acyl-carrier-protein] synthase II: LH89_12470, LH89_21130.
Step 22: 3-Oxotetradecanoyl-[acp] <=> (3R)-3-Hydroxytetradecanoyl-[acyl-carrier protein]. (3R)-3-Hydroxytetradecanoyl-[acyl-carrier protein] + NADP+ <=> 3-Oxotetradecanoyl-[acp] + NADPH + H+ (R04566, EC 1.1.1.100). Catalysed by 3-oxoacyl-[acyl-carrier protein] reductase: LH89_05045, LH89_05445, fabG.
Step 23: (3R)-3-Hydroxytetradecanoyl-[acyl-carrier protein] <=> trans-Tetradec-2-enoyl-[acp]. (3R)-3-Hydroxytetradecanoyl-[acyl-carrier protein] <=> trans-Tetradec-2-enoyl-[acp] + H2O (R04568, EC 4.2.1.59). Catalysed by 3-hydroxyacyl-[acyl-carrier protein] dehydratase / trans-2-decenoyl-[acyl-carrier protein] isomerase: LH89_20985; 3-hydroxyacyl-[acyl-carrier-protein] dehydratase: LH89_07225.
Step 24: trans-Tetradec-2-enoyl-[acp] <=> Tetradecanoyl-[acp]. Tetradecanoyl-[acp] + NAD+ <=> trans-Tetradec-2-enoyl-[acp] + NADH + H+ (R04966, EC 1.3.1.9). Catalysed by enoyl-[acyl-carrier protein] reductase I: LH89_21885; enoyl-[acyl-carrier protein] reductase / trans-2-enoyl-CoA reductase (NAD+): LH89_18705. Alternatively: Tetradecanoyl-[acp] + NADP+ <=> trans-Tetradec-2-enoyl-[acp] + NADPH + H+ (R04967, EC 1.3.1.10). Catalysed by enoyl-[acyl-carrier protein] reductase I: LH89_21885.
Step 25: Tetradecanoyl-[acp] + Malonyl-[acyl-carrier protein] <=> 3-Oxohexadecanoyl-[acp]. Tetradecanoyl-[acp] + Malonyl-[acyl-carrier protein] <=> 3-Oxohexadecanoyl-[acp] + CO2 + Acyl-carrier protein (R04968, EC 2.3.1.179, 2.3.1.41). Catalysed by 3-oxoacyl-[acyl-carrier-protein] synthase I: LH89_12485, LH89_19600; 3-oxoacyl-[acyl-carrier-protein] synthase II: LH89_12470, LH89_21130.
Step 26: 3-Oxohexadecanoyl-[acp] <=> (3R)-3-Hydroxypalmitoyl-[acyl-carrier protein]. (3R)-3-Hydroxypalmitoyl-[acyl-carrier protein] + NADP+ <=> 3-Oxohexadecanoyl-[acp] + NADPH + H+ (R04543, EC 1.1.1.100). Catalysed by 3-oxoacyl-[acyl-carrier protein] reductase: LH89_05045, LH89_05445, fabG.
Step 27: (3R)-3-Hydroxypalmitoyl-[acyl-carrier protein] <=> trans-Hexadec-2-enoyl-[acp]. (3R)-3-Hydroxypalmitoyl-[acyl-carrier protein] <=> trans-Hexadec-2-enoyl-[acp] + H2O (R04544, EC 4.2.1.59). Catalysed by 3-hydroxyacyl-[acyl-carrier protein] dehydratase / trans-2-decenoyl-[acyl-carrier protein] isomerase: LH89_20985; 3-hydroxyacyl-[acyl-carrier-protein] dehydratase: LH89_07225.
Step 28: trans-Hexadec-2-enoyl-[acp] <=> Hexadecanoyl-[acp]. Hexadecanoyl-[acp] + NAD+ <=> trans-Hexadec-2-enoyl-[acp] + NADH + H+ (R04969, EC 1.3.1.9). Catalysed by enoyl-[acyl-carrier protein] reductase I: LH89_21885; enoyl-[acyl-carrier protein] reductase / trans-2-enoyl-CoA reductase (NAD+): LH89_18705. Alternatively: Hexadecanoyl-[acp] + NADP+ <=> trans-Hexadec-2-enoyl-[acp] + NADPH + H+ (R04970, EC 1.3.1.10). Catalysed by enoyl-[acyl-carrier protein] reductase I: LH89_21885.

beta-Oxidation (module M00087, complete in this genome)
Step 1: Palmitoyl-CoA <=> trans-Hexadec-2-enoyl-CoA. Palmitoyl-CoA + FAD <=> trans-Hexadec-2-enoyl-CoA + FADH2 (R01279, EC 1.3.8.7, 1.3.99.-). Catalysed by acyl-CoA dehydrogenase: LH89_11735; acyl-CoA dehydrogenase: fadE (LH89_17480).
Step 2: trans-Hexadec-2-enoyl-CoA <=> (S)-3-Hydroxyhexadecanoyl-CoA. (S)-3-Hydroxyhexadecanoyl-CoA <=> trans-Hexadec-2-enoyl-CoA + H2O (R04738, EC 4.2.1.17). Catalysed by 3-hydroxyacyl-CoA dehydrogenase / enoyl-CoA hydratase / 3-hydroxybutyryl-CoA epimerase: fadJ (LH89_19510); 3-hydroxyacyl-CoA dehydrogenase / enoyl-CoA hydratase / 3-hydroxybutyryl-CoA epimerase / enoyl-CoA isomerase: fadB (LH89_11200).
Step 3: (S)-3-Hydroxyhexadecanoyl-CoA <=> 3-Oxopalmitoyl-CoA. (S)-3-Hydroxyhexadecanoyl-CoA + NAD+ <=> 3-Oxopalmitoyl-CoA + NADH + H+ (R04737, EC 1.1.1.35). Catalysed by 3-hydroxyacyl-CoA dehydrogenase / enoyl-CoA hydratase / 3-hydroxybutyryl-CoA epimerase: fadJ; 3-hydroxyacyl-CoA dehydrogenase / enoyl-CoA hydratase / 3-hydroxybutyryl-CoA epimerase / enoyl-CoA isomerase: fadB.
Step 4: 3-Oxopalmitoyl-CoA <=> Tetradecanoyl-CoA + Acetyl-CoA. Tetradecanoyl-CoA + Acetyl-CoA <=> CoA + 3-Oxopalmitoyl-CoA (R03991, EC 2.3.1.16). Catalysed by acetyl-CoA acyltransferase: fadA (LH89_11205), LH89_19505.
Step 5: Tetradecanoyl-CoA <=> trans-Tetradec-2-enoyl-CoA. Tetradecanoyl-CoA + FAD <=> trans-Tetradec-2-enoyl-CoA + FADH2 (R03990, EC 1.3.8.7, 1.3.99.-). Catalysed by acyl-CoA dehydrogenase: LH89_11735; acyl-CoA dehydrogenase: fadE.
Step 6: trans-Tetradec-2-enoyl-CoA <=> (S)-3-Hydroxytetradecanoyl-CoA. (S)-3-Hydroxytetradecanoyl-CoA <=> trans-Tetradec-2-enoyl-CoA + H2O (R04740, EC 4.2.1.17). Catalysed by 3-hydroxyacyl-CoA dehydrogenase / enoyl-CoA hydratase / 3-hydroxybutyryl-CoA epimerase: fadJ; 3-hydroxyacyl-CoA dehydrogenase / enoyl-CoA hydratase / 3-hydroxybutyryl-CoA epimerase / enoyl-CoA isomerase: fadB.
Step 7: (S)-3-Hydroxytetradecanoyl-CoA <=> 3-Oxotetradecanoyl-CoA. (S)-3-Hydroxytetradecanoyl-CoA + NAD+ <=> 3-Oxotetradecanoyl-CoA + NADH (R04739, EC 1.1.1.35). Catalysed by 3-hydroxyacyl-CoA dehydrogenase / enoyl-CoA hydratase / 3-hydroxybutyryl-CoA epimerase: fadJ; 3-hydroxyacyl-CoA dehydrogenase / enoyl-CoA hydratase / 3-hydroxybutyryl-CoA epimerase / enoyl-CoA isomerase: fadB.
Step 8: 3-Oxotetradecanoyl-CoA <=> Lauroyl-CoA + Acetyl-CoA. Lauroyl-CoA + Acetyl-CoA <=> CoA + 3-Oxotetradecanoyl-CoA (R03858, EC 2.3.1.16). Catalysed by acetyl-CoA acyltransferase: fadA, LH89_19505.
Step 9: Lauroyl-CoA <=> 2-trans-Dodecenoyl-CoA. Lauroyl-CoA + FAD <=> 2-trans-Dodecenoyl-CoA + FADH2 (R03857, EC 1.3.8.7, 1.3.99.-). Catalysed by acyl-CoA dehydrogenase: LH89_11735; acyl-CoA dehydrogenase: fadE.
Step 10: 2-trans-Dodecenoyl-CoA <=> (S)-3-Hydroxydodecanoyl-CoA. (S)-3-Hydroxydodecanoyl-CoA <=> 2-trans-Dodecenoyl-CoA + H2O (R04170, EC 4.2.1.17). Catalysed by 3-hydroxyacyl-CoA dehydrogenase / enoyl-CoA hydratase / 3-hydroxybutyryl-CoA epimerase: fadJ; 3-hydroxyacyl-CoA dehydrogenase / enoyl-CoA hydratase / 3-hydroxybutyryl-CoA epimerase / enoyl-CoA isomerase: fadB.
Step 11: (S)-3-Hydroxydodecanoyl-CoA <=> 3-Oxododecanoyl-CoA. (S)-3-Hydroxydodecanoyl-CoA + NAD+ <=> 3-Oxododecanoyl-CoA + NADH + H+ (R04741, EC 1.1.1.35). Catalysed by 3-hydroxyacyl-CoA dehydrogenase / enoyl-CoA hydratase / 3-hydroxybutyryl-CoA epimerase: fadJ; 3-hydroxyacyl-CoA dehydrogenase / enoyl-CoA hydratase / 3-hydroxybutyryl-CoA epimerase / enoyl-CoA isomerase: fadB.
Step 12: 3-Oxododecanoyl-CoA <=> Decanoyl-CoA + Acetyl-CoA. Decanoyl-CoA + Acetyl-CoA <=> CoA + 3-Oxododecanoyl-CoA (R04742, EC 2.3.1.16). Catalysed by acetyl-CoA acyltransferase: fadA, LH89_19505.
Step 13: Decanoyl-CoA <=> trans-Dec-2-enoyl-CoA. Decanoyl-CoA + FAD <=> trans-Dec-2-enoyl-CoA + FADH2 (R04754, EC 1.3.8.7, 1.3.99.-). Catalysed by acyl-CoA dehydrogenase: LH89_11735; acyl-CoA dehydrogenase: fadE.
Step 14: trans-Dec-2-enoyl-CoA <=> (S)-Hydroxydecanoyl-CoA. (S)-Hydroxydecanoyl-CoA <=> trans-Dec-2-enoyl-CoA + H2O (R04744, EC 4.2.1.17). Catalysed by 3-hydroxyacyl-CoA dehydrogenase / enoyl-CoA hydratase / 3-hydroxybutyryl-CoA epimerase: fadJ; 3-hydroxyacyl-CoA dehydrogenase / enoyl-CoA hydratase / 3-hydroxybutyryl-CoA epimerase / enoyl-CoA isomerase: fadB.
Step 15: (S)-Hydroxydecanoyl-CoA <=> 3-Oxodecanoyl-CoA. Reaction R04743. No gene is listed for this step.
Step 16: 3-Oxodecanoyl-CoA <=> Octanoyl-CoA + Acetyl-CoA. Octanoyl-CoA + Acetyl-CoA <=> CoA + 3-Oxodecanoyl-CoA (R03778, EC 2.3.1.16). Catalysed by acetyl-CoA acyltransferase: fadA, LH89_19505.
Step 17: Octanoyl-CoA <=> trans-Oct-2-enoyl-CoA. Octanoyl-CoA + FAD <=> trans-Oct-2-enoyl-CoA + FADH2 (R03777, EC 1.3.8.7, 1.3.99.-). Catalysed by acyl-CoA dehydrogenase: LH89_11735; acyl-CoA dehydrogenase: fadE.
Step 18: trans-Oct-2-enoyl-CoA <=> (S)-3-Hydroxyoctanoyl-CoA. (S)-3-Hydroxyoctanoyl-CoA <=> trans-Oct-2-enoyl-CoA + H2O (R04746, EC 4.2.1.17). Catalysed by 3-hydroxyacyl-CoA dehydrogenase / enoyl-CoA hydratase / 3-hydroxybutyryl-CoA epimerase: fadJ; 3-hydroxyacyl-CoA dehydrogenase / enoyl-CoA hydratase / 3-hydroxybutyryl-CoA epimerase / enoyl-CoA isomerase: fadB.
Step 19: (S)-3-Hydroxyoctanoyl-CoA <=> 3-Oxooctanoyl-CoA. (S)-3-Hydroxyoctanoyl-CoA + NAD+ <=> 3-Oxooctanoyl-CoA + NADH + H+ (R04745, EC 1.1.1.35). Catalysed by 3-hydroxyacyl-CoA dehydrogenase / enoyl-CoA hydratase / 3-hydroxybutyryl-CoA epimerase: fadJ; 3-hydroxyacyl-CoA dehydrogenase / enoyl-CoA hydratase / 3-hydroxybutyryl-CoA epimerase / enoyl-CoA isomerase: fadB.
Step 20: 3-Oxooctanoyl-CoA <=> Hexanoyl-CoA + Acetyl-CoA. Hexanoyl-CoA + Acetyl-CoA <=> CoA + 3-Oxooctanoyl-CoA (R04747, EC 2.3.1.16). Catalysed by acetyl-CoA acyltransferase: fadA, LH89_19505.
Step 21: Hexanoyl-CoA <=> trans-Hex-2-enoyl-CoA. Hexanoyl-CoA + FAD <=> trans-Hex-2-enoyl-CoA + FADH2 (R04751, EC 1.3.8.7, 1.3.99.-). Catalysed by acyl-CoA dehydrogenase: LH89_11735; acyl-CoA dehydrogenase: fadE.
Step 22: trans-Hex-2-enoyl-CoA <=> (S)-Hydroxyhexanoyl-CoA. (S)-Hydroxyhexanoyl-CoA <=> trans-Hex-2-enoyl-CoA + H2O (R04749, EC 4.2.1.17). Catalysed by 3-hydroxyacyl-CoA dehydrogenase / enoyl-CoA hydratase / 3-hydroxybutyryl-CoA epimerase: fadJ; 3-hydroxyacyl-CoA dehydrogenase / enoyl-CoA hydratase / 3-hydroxybutyryl-CoA epimerase / enoyl-CoA isomerase: fadB.
Step 23: (S)-Hydroxyhexanoyl-CoA <=> 3-Oxohexanoyl-CoA. (S)-Hydroxyhexanoyl-CoA + NAD+ <=> 3-Oxohexanoyl-CoA + NADH + H+ (R04748, EC 1.1.1.35). Catalysed by 3-hydroxyacyl-CoA dehydrogenase / enoyl-CoA hydratase / 3-hydroxybutyryl-CoA epimerase: fadJ; 3-hydroxyacyl-CoA dehydrogenase / enoyl-CoA hydratase / 3-hydroxybutyryl-CoA epimerase / enoyl-CoA isomerase: fadB.
Step 24: 3-Oxohexanoyl-CoA <=> Butanoyl-CoA + Acetyl-CoA. Acetyl-CoA + Butanoyl-CoA <=> CoA + 3-Oxohexanoyl-CoA (R01177, EC 2.3.1.16). Catalysed by acetyl-CoA acyltransferase: fadA, LH89_19505.
Step 25: Butanoyl-CoA <=> Crotonoyl-CoA. Butanoyl-CoA + FAD <=> FADH2 + Crotonoyl-CoA (R01175, EC 1.3.8.7, 1.3.99.-). Catalysed by acyl-CoA dehydrogenase: LH89_11735; acyl-CoA dehydrogenase: fadE.
Step 26: Crotonoyl-CoA <=> (S)-3-Hydroxybutanoyl-CoA. (S)-3-Hydroxybutanoyl-CoA <=> Crotonoyl-CoA + H2O (R03026, EC 4.2.1.17). Catalysed by 3-hydroxyacyl-CoA dehydrogenase / enoyl-CoA hydratase / 3-hydroxybutyryl-CoA epimerase: fadJ; 3-hydroxyacyl-CoA dehydrogenase / enoyl-CoA hydratase / 3-hydroxybutyryl-CoA epimerase / enoyl-CoA isomerase: fadB.
Step 27: (S)-3-Hydroxybutanoyl-CoA <=> Acetoacetyl-CoA. (S)-3-Hydroxybutanoyl-CoA + NAD+ <=> Acetoacetyl-CoA + NADH + H+ (R01975, EC 1.1.1.35). Catalysed by 3-hydroxyacyl-CoA dehydrogenase / enoyl-CoA hydratase / 3-hydroxybutyryl-CoA epimerase: fadJ; 3-hydroxyacyl-CoA dehydrogenase / enoyl-CoA hydratase / 3-hydroxybutyryl-CoA epimerase / enoyl-CoA isomerase: fadB.
Step 28: Acetoacetyl-CoA <=> Acetyl-CoA. 2 Acetyl-CoA <=> CoA + Acetoacetyl-CoA (R00238, EC 2.3.1.16). Catalysed by acetyl-CoA acyltransferase: fadA, LH89_19505.

Tetrahydrofolate biosynthesis, GTP => THF (module M00126, complete in this genome)
Step 1: GTP <=> Formamidopyrimidine nucleoside triphosphate. GTP + H2O <=> Formamidopyrimidine nucleoside triphosphate (R00428, EC 3.5.4.16). Catalysed by GTP cyclohydrolase IA: folE (LH89_03035).
Step 2: Formamidopyrimidine nucleoside triphosphate <=> 2,5-Diaminopyrimidine nucleoside triphosphate. Formamidopyrimidine nucleoside triphosphate + H2O <=> 2,5-Diaminopyrimidine nucleoside triphosphate + Formate (R05046, EC 3.5.4.16). Catalysed by GTP cyclohydrolase IA: folE.
Step 3: 2,5-Diaminopyrimidine nucleoside triphosphate <=> 2,5-Diamino-6-(5'-triphosphoryl-3',4'-trihydroxy-2'-oxopentyl)-amino-4-oxopyrimidine (R05048, EC 3.5.4.16). Catalysed by GTP cyclohydrolase IA: folE.
Step 4: 2,5-Diamino-6-(5'-triphosphoryl-3',4'-trihydroxy-2'-oxopentyl)-amino-4-oxopyrimidine <=> 7,8-Dihydroneopterin 3'-triphosphate. 7,8-Dihydroneopterin 3'-triphosphate + H2O <=> 2,5-Diamino-6-(5'-triphosphoryl-3',4'-trihydroxy-2'-oxopentyl)-amino-4-oxopyrimidine (R04639, EC 3.5.4.16). Catalysed by GTP cyclohydrolase IA: folE.
Step 5: 7,8-Dihydroneopterin 3'-triphosphate <=> Dihydroneopterin phosphate. 7,8-Dihydroneopterin 3'-triphosphate + H2O <=> Dihydroneopterin phosphate + Diphosphate (R04638, EC 3.6.1.67). Catalysed by dihydroneopterin triphosphate diphosphatase: nudB (LH89_02220).
Step 6: Dihydroneopterin phosphate <=> 7,8-Dihydroneopterin. Reaction R04621. No gene is listed for this step.
* Alternative to steps 5-6: 7,8-Dihydroneopterin 3'-triphosphate <=> 7,8-Dihydroneopterin. 7,8-Dihydroneopterin 3'-triphosphate + 3 H2O <=> 7,8-Dihydroneopterin + 3 Orthophosphate (R04620, EC 3.1.3.1). Catalysed by alkaline phosphatase: LH89_13555.
Step 7: 7,8-Dihydroneopterin <=> 6-(Hydroxymethyl)-7,8-dihydropterin. 7,8-Dihydroneopterin <=> Glycolaldehyde + 6-(Hydroxymethyl)-7,8-dihydropterin (R03504, EC 4.1.2.25). Catalysed by 7,8-dihydroneopterin aldolase/epimerase/oxygenase: folB (LH89_16955).
Step 8: 6-(Hydroxymethyl)-7,8-dihydropterin <=> 6-Hydroxymethyl-7,8-dihydropterin diphosphate. ATP + 6-(Hydroxymethyl)-7,8-dihydropterin <=> AMP + 6-Hydroxymethyl-7,8-dihydropterin diphosphate (R03503, EC 2.7.6.3). Catalysed by 2-amino-4-hydroxy-6-hydroxymethyldihydropteridine diphosphokinase: LH89_18125.
Step 9: From the product of step 7: 6-(Hydroxymethyl)-7,8-dihydropterin <=> Dihydropteroate. 6-(Hydroxymethyl)-7,8-dihydropterin + 4-Aminobenzoate <=> Dihydropteroate + H2O (R03066, EC 2.5.1.15). Catalysed by dihydropteroate synthase: folP (LH89_09170).
Step 10: From the product of step 8: 6-Hydroxymethyl-7,8-dihydropterin diphosphate <=> Dihydropteroate. 6-Hydroxymethyl-7,8-dihydropterin diphosphate + 4-Aminobenzoate <=> Diphosphate + Dihydropteroate (R03067, EC 2.5.1.15). Catalysed by dihydropteroate synthase: folP.
Step 11: Dihydropteroate <=> Dihydrofolate. ATP + Dihydropteroate + L-Glutamate <=> ADP + Orthophosphate + Dihydrofolate (R02237, EC 6.3.2.12, 6.3.2.17). Catalysed by dihydrofolate synthase / folylpolyglutamate synthase: LH89_19660.
Step 12: Dihydrofolate <=> Tetrahydrofolate. Tetrahydrofolate + NAD+ <=> Dihydrofolate + NADH + H+ (R00936, EC 1.5.1.3). Catalysed by dihydrofolate reductase: folA (LH89_15810). Alternatively: Tetrahydrofolate + NADP+ <=> Dihydrofolate + NADPH + H+ (R00939, EC 1.5.1.3). Catalysed by dihydrofolate reductase: folA.

Citrate cycle (TCA cycle, Krebs cycle) (module M00009, complete in this genome)
Step 1: Acetyl-CoA + Oxaloacetate <=> Citrate. Citrate + CoA <=> Acetyl-CoA + H2O + Oxaloacetate (R00351, EC 2.3.3.1). Catalysed by citrate synthase: gltA (LH89_05880).
Step 2: Citrate <=> Isocitrate. Citrate <=> cis-Aconitate + H2O (R01325, EC 4.2.1.3). Catalysed by aconitate hydratase: LH89_21800; aconitate hydratase 2 / 2-methylisocitrate dehydratase: LH89_16225, LH89_19110. Then: Isocitrate <=> cis-Aconitate + H2O (R01900, EC 4.2.1.3). Catalysed by aconitate hydratase: LH89_21800; aconitate hydratase 2 / 2-methylisocitrate dehydratase: LH89_16225, LH89_19110. Alternatively: Citrate <=> Isocitrate (R01324, EC 4.2.1.3). Catalysed by aconitate hydratase: LH89_21800; aconitate hydratase 2 / 2-methylisocitrate dehydratase: LH89_16225, LH89_19110.
Step 3: Isocitrate <=> 2-Oxoglutarate. Isocitrate + NADP+ <=> Oxalosuccinate + NADPH + H+ (R01899, EC 1.1.1.42). Catalysed by isocitrate dehydrogenase: LH89_00720. Then: Oxalosuccinate <=> 2-Oxoglutarate + CO2 (R00268, EC 1.1.1.42). Catalysed by isocitrate dehydrogenase: LH89_00720. Alternatively: Isocitrate + NADP+ <=> 2-Oxoglutarate + CO2 + NADPH + H+ (R00267, EC 1.1.1.42). Catalysed by isocitrate dehydrogenase: LH89_00720.
Step 4: 2-Oxoglutarate + Enzyme N6-(lipoyl)lysine => [Dihydrolipoyllysine-residue succinyltransferase] S-succinyldihydrolipoyllysine. 2-Oxoglutarate + Thiamin diphosphate <=> 3-Carboxy-1-hydroxypropyl-ThPP + CO2 (R00621, EC 1.2.4.2). Catalysed by 2-oxoglutarate dehydrogenase E1 component: LH89_05855. Then: 3-Carboxy-1-hydroxypropyl-ThPP + Enzyme N6-(lipoyl)lysine <=> [Dihydrolipoyllysine-residue succinyltransferase] S-succinyldihydrolipoyllysine + Thiamin diphosphate (R03316, EC 1.2.4.2). Catalysed by 2-oxoglutarate dehydrogenase E1 component: LH89_05855. Alternatively: 2-Oxoglutarate + Enzyme N6-(lipoyl)lysine <=> [Dihydrolipoyllysine-residue succinyltransferase] S-succinyldihydrolipoyllysine + CO2 (R01700, EC 1.2.4.2). Catalysed by 2-oxoglutarate dehydrogenase E1 component: LH89_05855.
Step 5: [Dihydrolipoyllysine-residue succinyltransferase] S-succinyldihydrolipoyllysine => Succinyl-CoA + Enzyme N6-(dihydrolipoyl)lysine. Succinyl-CoA + Enzyme N6-(dihydrolipoyl)lysine <=> CoA + [Dihydrolipoyllysine-residue succinyltransferase] S-succinyldihydrolipoyllysine (R02570, EC 2.3.1.61). Catalysed by 2-oxoglutarate dehydrogenase E2 component (dihydrolipoamide succinyltransferase): LH89_05850.
Step 6: Enzyme N6-(dihydrolipoyl)lysine <=> Enzyme N6-(lipoyl)lysine. Enzyme N6-(dihydrolipoyl)lysine + NAD+ <=> Enzyme N6-(lipoyl)lysine + NADH + H+ (R07618, EC 1.8.1.4). Catalysed by dihydrolipoyl dehydrogenase: LH89_16195.
Step 7: Succinyl-CoA <=> Succinate. ATP + Succinate + CoA <=> ADP + Orthophosphate + Succinyl-CoA (R00405, EC 6.2.1.5). Catalysed by succinyl-CoA synthetase alpha subunit: LH89_05840; succinyl-CoA synthetase beta subunit: sucC (LH89_05845).
Step 8: Succinate <=> Fumarate. Quinone + Succinate <=> Hydroquinone + Fumarate (R02164, EC 1.3.5.1). Catalysed by succinate dehydrogenase flavoprotein subunit: sdhA (LH89_05865); succinate dehydrogenase iron-sulfur subunit: sdhB (LH89_05860); succinate dehydrogenase cytochrome b subunit: LH89_05875; succinate dehydrogenase membrane anchor subunit: sdhD (LH89_05870); succinate dehydrogenase flavoprotein subunit: LH89_14995; succinate dehydrogenase iron-sulfur subunit: LH89_14990; succinate dehydrogenase subunit C: LH89_14985; succinate dehydrogenase subunit D: LH89_14980.
Step 9: Fumarate <=> (S)-Malate. (S)-Malate <=> Fumarate + H2O (R01082, EC 4.2.1.2). Catalysed by fumarate hydratase, class I: LH89_07915; fumarate hydratase, class II: fumC (LH89_01560).
Step 10: (S)-Malate <=> Oxaloacetate. (S)-Malate + NAD+ <=> Oxaloacetate + NADH + H+ (R00342, EC 1.1.1.37). Catalysed by malate dehydrogenase: LH89_09235. Alternatively: (S)-Malate + Quinone <=> Oxaloacetate + Hydroquinone (R00361, EC 1.1.5.4). Catalysed by malate dehydrogenase (quinone): LH89_19490.

De novo purine biosynthesis, PRPP + glutamine => IMP (module M00048, complete in this genome)
Step 1: 5-Phospho-alpha-D-ribose 1-diphosphate + L-Glutamine <=> 5-Phosphoribosylamine. 5-Phosphoribosylamine + Diphosphate + L-Glutamate <=> L-Glutamine + 5-Phospho-alpha-D-ribose 1-diphosphate + H2O (R01072, EC 2.4.2.14). Catalysed by amidophosphoribosyltransferase: LH89_19675.
Step 2: 5-Phosphoribosylamine <=> 5'-Phosphoribosylglycinamide. ATP + 5-Phosphoribosylamine + Glycine <=> ADP + Orthophosphate + 5'-Phosphoribosylglycinamide (R04144, EC 6.3.4.13). Catalysed by phosphoribosylamine---glycine ligase: LH89_10955.
Step 3: 5'-Phosphoribosylglycinamide <=> 5'-Phosphoribosyl-N-formylglycinamide. 10-Formyltetrahydrofolate + 5'-Phosphoribosylglycinamide <=> Tetrahydrofolate + 5'-Phosphoribosyl-N-formylglycinamide (R04325, EC 2.1.2.2). Catalysed by phosphoribosylglycinamide formyltransferase 1: purN (LH89_06300). Alternatively: Formate + ATP + 5'-Phosphoribosylglycinamide <=> ADP + Orthophosphate + 5'-Phosphoribosyl-N-formylglycinamide (R06974, EC 6.3.1.21). Catalysed by phosphoribosylglycinamide formyltransferase 2: LH89_02080.
Step 4: 5'-Phosphoribosyl-N-formylglycinamide <=> 2-(Formamido)-N1-(5'-phosphoribosyl)acetamidine. ATP + 5'-Phosphoribosyl-N-formylglycinamide + L-Glutamine + H2O <=> ADP + Orthophosphate + 2-(Formamido)-N1-(5'-phosphoribosyl)acetamidine + L-Glutamate (R04463, EC 6.3.5.3). Catalysed by phosphoribosylformylglycinamidine synthase: LH89_18425.
Step 5: 2-(Formamido)-N1-(5'-phosphoribosyl)acetamidine <=> Aminoimidazole ribotide. ATP + 2-(Formamido)-N1-(5'-phosphoribosyl)acetamidine <=> ADP + Orthophosphate + Aminoimidazole ribotide (R04208, EC 6.3.3.1). Catalysed by phosphoribosylformylglycinamidine cyclo-ligase: LH89_06295.
Step 6: Aminoimidazole ribotide <=> 5-Carboxyamino-1-(5-phospho-D-ribosyl)imidazole. ATP + Aminoimidazole ribotide + HCO3- <=> ADP + Orthophosphate + 5-Carboxyamino-1-(5-phospho-D-ribosyl)imidazole (R07404, EC 6.3.4.18). Catalysed by 5-(carboxyamino)imidazole ribonucleotide synthase: LH89_19005.
Step 7: 5-Carboxyamino-1-(5-phospho-D-ribosyl)imidazole <=> 1-(5-Phospho-D-ribosyl)-5-amino-4-imidazolecarboxylate (R07405, EC 5.4.99.18). Catalysed by 5-(carboxyamino)imidazole ribonucleotide mutase: purE (LH89_19010).
Step 8: 1-(5-Phospho-D-ribosyl)-5-amino-4-imidazolecarboxylate <=> 1-(5'-Phosphoribosyl)-5-amino-4-(N-succinocarboxamide)-imidazole. ATP + 1-(5-Phospho-D-ribosyl)-5-amino-4-imidazolecarboxylate + L-Aspartate <=> ADP + Orthophosphate + 1-(5'-Phosphoribosyl)-5-amino-4-(N-succinocarboxamide)-imidazole (R04591, EC 6.3.2.6). Catalysed by phosphoribosylaminoimidazole-succinocarboxamide synthase: LH89_06240.
